iYali_411 (rhto-GEM): Glycine, serine and threonine metabolism
Organism: Yarrowia lipolytica
42 reactions and 33 genes.

reaction | equation | compartment | EC | gene rule | PMID
4-hydroxy-L-threonine synthase | H2O + 4-(phosphonooxy)-L-threonine => phosphate + 4-hydroxy-L-threonine | cytoplasm | 4.2.3.1 | YALI0F23221g | 8082795
aspartate kinase | ATP + L-aspartate => 4-phospho-L-aspartate + ADP | cytoplasm | 2.7.2.4 | YALI0D11704g | 9315655
aspartate-semialdehyde dehydrogenase | 4-phospho-L-aspartate + H+ + NADPH => L-aspartate 4-semialdehyde + NADP(+) + phosphate | cytoplasm | 1.2.1.11 | YALI0D13596g | 2570346
homoserine dehydrogenase (NADH) | H+ + L-aspartate 4-semialdehyde + NADH => L-homoserine + NAD | cytoplasm | 1.1.1.3 | YALI0D01089g | 8500624, 11341914
homoserine kinase | ATP + L-homoserine => ADP + H+ + O-phospho-L-homoserine | cytoplasm | 2.7.1.39 | YALI0F13453g | 8973190
threonine synthase | H2O + O-phospho-L-homoserine => L-threonine + phosphate | cytoplasm | 4.2.3.1 | YALI0F23221g | 8082795
L-threonine deaminase | L-threonine => 2-oxobutanoate + ammonium | cytoplasm | 4.3.1.17, 4.3.1.19 | YALI0E10307g | 1628804
threonine aldolase | L-threonine => acetaldehyde + L-glycine | cytoplasm | 4.1.2.48 | YALI0A21417g | 9151955
glycine hydroxymethyltransferase | L-serine + THF <=> 5,10-methylenetetrahydrofolate + H2O + L-glycine | cytoplasm | 2.1.2.1 | YALI0D22484g or YALI0E16346g | 8852837
L-Serine:glyoxylate aminotransferase | glyoxylate + L-serine <=> L-glycine + hydroxypyruvate | cytoplasm | 2.6.1.45 | YALI0E16643g | -
L-Serine:pyruvate aminotransferase | L-serine + pyruvate <=> L-alanine + hydroxypyruvate | cytoplasm | 2.6.1.51 | YALI0E16643g | -
alanine glyoxylate aminotransferase | glyoxylate + L-alanine => L-glycine + pyruvate | cytoplasm | 2.6.1.44 | YALI0E16643g | -
homoserine dehydrogenase (NADP) | H+ + L-aspartate 4-semialdehyde + NADPH => L-homoserine + NADP(+) | cytoplasm | 1.1.1.3 | YALI0D01089g | 8500624
L-allo-threonine dehydrogenase | L-allothreonine + NADP(+) <=> H+ + L-2-amino-3-oxobutanoate + NADPH | cytoplasm | 1.1.1.381 | YALI0C07414g | 12535615
L-serine dehydrogenase | L-serine + NADP(+) => H+ + L-alpha-formylglycine + NADPH | cytoplasm | 1.1.1.381 | YALI0C07414g | 12535615
diphosphoglyceromutase | 1,3-bisphospho-D-glycerate <=> 2,3-bisphospho-D-glyceric acid + H+ | cytoplasm | 5.4.2.11 | YALI0B02728g | 6313356
glycine hydroxymethyltransferase | L-serine + THF <=> 5,10-methylenetetrahydrofolate + H2O + L-glycine | mitochondrion | 2.1.2.1 | YALI0D22484g or YALI0E16346g | 22672422, 8852837
5-aminolevulinate synthase | H+ + L-glycine + succinyl-CoA => 5-aminolevulinate + CO2 + CoA | mitochondrion | 2.3.1.37 | YALI0C06083g | -
glycine cleavage system | L-glycine + NAD + THF => 5,10-methylenetetrahydrofolate + ammonium + CO2 + NADH | mitochondrion | 1.4.4.2, 1.8.1.4, 2.1.2.10 | YALI0E00242g and YALI0F02849g and YALI0D20768g and YALI0A09856g | -
glycine-cleavage complex (lipoamide) | H+ + L-glycine + lipoamide => CO2 + S(8)-aminomethyldihydrolipoamide | mitochondrion | 1.4.4.2, 1.8.1.4, 2.1.2.10 | YALI0E00242g and YALI0F02849g and YALI0D20768g and YALI0A09856g | -
glycine-cleavage system (lipoamide) | S(8)-aminomethyldihydrolipoamide + THF => 5,10-methylenetetrahydrofolate + ammonium + dihydrolipoamide | mitochondrion | 1.4.4.2, 1.8.1.4, 2.1.2.10 | YALI0E00242g and YALI0F02849g and YALI0D20768g and YALI0A09856g | -
glycine-cleavage complex (lipoamide) | dihydrolipoamide + NAD => H+ + lipoamide + NADH | mitochondrion | 1.2.4.2, 1.4.4.2, 1.8.1.4, 2.1.2.10, 2.3.1.61 | YALI0E00242g and YALI0F02849g and YALI0D20768g and YALI0A09856g | -
oxoglutarate dehydrogenase (lipoamide) | 2-oxoglutarate + H+ + lipoamide => CO2 + S(8)-succinyldihydrolipoamide | mitochondrion | 1.2.4.2, 1.8.1.4, 2.3.1.61 | YALI0E16929g and YALI0D20768g and YALI0E33517g | 10224250
oxoglutarate dehydrogenase (dihydrolipoamide S-succinyltransferase) | CoA + S(8)-succinyldihydrolipoamide => dihydrolipoamide + succinyl-CoA | mitochondrion | 1.2.4.2, 1.8.1.4, 2.3.1.61 | YALI0E16929g and YALI0D20768g and YALI0E33517g | 2178788
glycine-cleavage complex (lipoylprotein) | H+ + L-glycine + lipoylprotein => CO2 + S(8)-aminomethyldihydrolipoylprotein | mitochondrion | 1.4.4.2, 1.8.1.4, 2.1.2.10 | YALI0E00242g and YALI0F02849g and YALI0D20768g and YALI0A09856g | -
glycine-cleavage complex (lipoylprotein) | S(8)-aminomethyldihydrolipoylprotein + THF => 5,10-methylenetetrahydrofolate + ammonium + dihydrolipoylprotein | mitochondrion | 1.4.4.2, 1.8.1.4, 2.1.2.10 | YALI0E00242g and YALI0F02849g and YALI0D20768g and YALI0A09856g | -
glycine-cleavage complex (lipoylprotein) | dihydrolipoylprotein + NAD => H+ + lipoylprotein + NADH | mitochondrion | 1.4.4.2, 1.8.1.4, 2.1.2.10 | YALI0E00242g and YALI0F02849g and YALI0D20768g and YALI0A09856g | -
L-allo-threonine aldolase | L-allothreonine => acetaldehyde + L-glycine | cytoplasm | 4.1.2.48 | YALI0A21417g | 9151955
L-threonine deaminase | L-threonine => 2-oxobutanoate + ammonium | mitochondrion | 4.3.1.19 | YALI0D02497g | 3289762
phosphoglycerate dehydrogenase | 3-phosphoglycerate + NAD => 3-phospho-hydroxypyruvate + H+ + NADH | cytoplasm | 1.1.1.399, 1.1.1.95 | YALI0F09966g | 12525494
phosphoserine transaminase | 3-phospho-hydroxypyruvate + L-glutamate => 2-oxoglutarate + 3-phospho-serine | cytoplasm | 2.6.1.52 | YALI0F06468g | 8017107
phosphoserine phosphatase (L-serine) | 3-phospho-serine + H2O => L-serine + phosphate | cytoplasm | 3.1.3.3 | YALI0B20438g | 1326413
cystathionine beta-synthase | L-homocysteine + L-serine => H2O + L-cystathionine | cytoplasm | 4.2.1.22 | YALI0E09108g | 10766767
cystathionine g-lyase | H2O + L-cystathionine => 2-oxobutanoate + ammonium + L-cysteine | cytoplasm | 4.4.1.1 | YALI0D00605g or YALI0F05874g | 1577698
O-succinylhomoserine lyase (L-cysteine) | L-cysteine + O-succinyl-L-homoserine <=> H+ + L-cystathionine + succinate | cytoplasm | 4.4.1.1 | YALI0D00605g or YALI0F05874g | 8511969
L-serine deaminase | L-serine => ammonium + pyruvate | cytoplasm | 4.3.1.17, 4.3.1.19 | YALI0E10307g | 2194168
tryptophan synthase (indoleglycerol phosphate) | 1-C-(indol-3-yl)glycerol 3-phosphate + L-serine => glyceraldehyde 3-phosphate + H2O + L-tryptophan | cytoplasm | 4.2.1.20 | YALI0F24893g | 6342605
serine racemase | L-serine <=> D-serine | cytoplasm | 5.1.1.18 | YALI0B19360g | -
phosphoglycerate mutase | 3-phosphoglycerate <=> 2-phospho-D-glyceric acid | cytoplasm | 5.4.2.11 | YALI0B02728g | 3033435
pyruvate dehydrogenase | CoA + NAD + pyruvate => acetyl-CoA + CO2 + NADH | mitochondrion | 1.2.4.1, 1.8.1.4, 2.3.1.12 | YALI0E27005g and YALI0F20702g and YALI0D20768g and YALI0B09845g and YALI0D23683g | 8433986
tetrahydrofolate aminomethyltransferase | 5,10-methenyl-THF + H2O => 5-formyltetrahydrofolic acid + H+ | mitochondrion | 1.4.4.2, 1.8.1.4, 2.1.2.10 | YALI0E00242g and YALI0F02849g and YALI0D20768g and YALI0A09856g | -
sedoheptulose bisphosphatase | sedoheptulose 1,7-bisphosphate => phosphate + sedoheptulose 7-phosphate | cytoplasm | 3.1.3.37 | YALI0D09229g | 21663798, 22672422